Glycine, serine and threonine metabolism in Acholeplasma laidlawii PG-8A
Subsystem of KBase model GCF_000018785.1, a genome-scale metabolic model of Acholeplasma laidlawii PG-8A. It holds 11 reactions and 8 genes.
The model file names no subsystems; reactions are grouped by the subsystem or pathway that their identifiers have in BiGG, VMH, KEGG or MetaCyc, so a group may be only a fragment of its pathway.

- ATP + L-Aspartate <=> ADP + 4-Phospho-L-aspartate in the cytosol. ATP:L-aspartate 4-phosphotransferase (EC 2.7.2.4), encoded by ACL_RS03915.
- NADPH + H+ + 4-Phospho-L-aspartate => NADP + Phosphate + L-Aspartate4-semialdehyde in the cytosol. L-Aspartate-4-semialdehyde:NADP+ oxidoreductase (phosphorylating) (EC 1.2.1.11), encoded by ACL_RS03910.
- NADH + H+ + L-Aspartate4-semialdehyde => NAD + L-Homoserine in the cytosol. L-Homoserine:NAD+ oxidoreductase (EC 1.1.1.3), no gene assigned.
- Glycine + Acetaldehyde => L-Threonine in the cytosol. L-threonine acetaldehyde-lyase (glycine-forming) (EC 4.1.2.5), no gene assigned.
- L-Threonine => NH3 + 2-Oxobutyrate in the cytosol. L-threonine ammonia-lyase (2-oxobutanoate-forming) (EC 4.3.1.19), no gene assigned.
- Glycine + H+ + Succinyl-CoA => CoA + CO2 + 5-Aminolevulinate in the cytosol. Succinyl-CoA:glycine C-succinyl-transferase(decarboxylating) (EC 2.3.1.37), no gene assigned.
- NAD + Dihydrolipolprotein <=> NADH + H+ + Lipoylprotein in the cytosol. dihydrolipoylprotein:NAD+ oxidoreductase (EC 1.8.1.4), encoded by gcvH or (gcvPA and gcvPB and gcvH).
- Glycine + H+ + Lipoylprotein => CO2 + S-Aminomethyldihydrolipoylprotein in the cytosol. glycine:lipoylprotein oxidoreductase (decarboxylating and acceptor-aminomethylating) (EC 1.4.4.2), encoded by gcvPB or gcvPA.
- Tetrahydrofolate + S-Aminomethyldihydrolipoylprotein => NH3 + 5-10-Methylenetetrahydrofolate + Dihydrolipolprotein in the cytosol. S-aminomethyldihydrolipoylprotein:(6S)-tetrahydrofolate aminomethyltransferase (ammonia-forming) (EC 2.1.2.10), encoded by gcvT and gcvH.
- H2O + Glycine + 5-10-Methylenetetrahydrofolate <=> L-Serine + Tetrahydrofolate in the cytosol. 5,10-Methylenetetrahydrofolate:glycine hydroxymethyltransferase (EC 2.1.2.1), encoded by glyA.
- L-Serine + Indoleglycerol phosphate => H2O + L-Tryptophan + Glyceraldehyde3-phosphate in the cytosol. L-serine hydro-lyase [adding 1-C-(indol-3-yl)glycerol 3-phosphate; L-tryptophan and glyceraldehyde-3-phosphate-forming] (EC 4.2.1.20), encoded by trpB.

Genes: gcvH, gcvPA, gcvPB, ACL_RS03915, glyA, ACL_RS03910, gcvT, trpB